RBA model of The Consensus Genome-Scale Metabolic Model of Yeast (SchubertP/DeleteriousGenes): Reactions with no subsystem (part 43 of 84)
Organism: Saccharomyces cerevisiae S288C
5178 reactions and 1384 genes.

reaction | equation | compartment | EC | gene rule | PMID
PROD_YJR062C: production reaction for YJR062C (µmol) | 0.02 Ala-tRNA(Ala) + 0.914 GTP + 1.371 H2O + 0.007 Cys-tRNA(Cys) + 0.034 Asp-tRNA(Asp) + 0.031 Glu-tRNA(Glu) + 0.027 Phe-tRNA(Phe) + 0.027 Gly-tRNA(Gly) + 0.006 His-tRNA(His) + 0.03 Ile-tRNA(Ile) + 0.039 Lys-tRNA(Lys) + 0.046 Leu-tRNA(Leu) + 0.01 Met-tRNA(Met) + 0.024 Asn-tRNA(Asn) + 0.02 Pro-tRNA(Pro) + 0.018 Gln-tRNA(Gln) + 0.012 Arg-tRNA(Arg) + 0.038 Ser-tRNA(Ser) + 0.025 Thr-tRNA(Thr) + 0.02 Val-tRNA(Val) + 0.006 Trp-tRNA(Trp) + 0.017 Tyr-tRNA(Tyr) + 0.457 ATP → 0.02 tRNA(Ala) + 0.914 GDP + 1.371 phosphate + 1.828 H+ + 0.007 tRNA(Cys) + 0.034 tRNA(Asp) + 0.031 tRNA(Glu) + 0.027 tRNA(Phe) + 0.027 tRNA(Gly) + 0.006 tRNA(His) + 0.03 tRNA(Ile) + 0.039 tRNA(Lys) + 0.046 tRNA(Leu) + 0.01 tRNA(Met) + 0.024 tRNA(Asn) + 0.02 tRNA(Pro) + 0.018 tRNA(Gln) + 0.012 tRNA(Arg) + 0.038 tRNA(Ser) + 0.025 tRNA(Thr) + 0.02 tRNA(Val) + 0.006 tRNA(Trp) + 0.017 tRNA(Tyr) + 0.457 capacity pm_translation + 0.457 ADP + 0.02285 capacity pm_folding + macromolecule YJR062C (P40354) | cytoplasm | - | - | -
V_EC_AMID_iso2: AMID_iso2_enzyme concentration (µmol) | macromolecule YJR062C (P40354) [cytoplasm] + 82.242 fwd efficiency AMID_iso2_enzyme [cytoplasm] → 0.457 compartment density for c [cytoplasm] + 0.457 compartment density for cell [cell] | several | - | NTA1 | -
PROD_YJR063W: production reaction for YJR063W (µmol) | 0.008 Ala-tRNA(Ala) [cytoplasm] + 0.25 GTP [cytoplasm] + 0.375 H2O [cytoplasm] + 0.008 Cys-tRNA(Cys) [cytoplasm] + 0.006 Asp-tRNA(Asp) [cytoplasm] + 0.007 Glu-tRNA(Glu) [cytoplasm] + 0.005 Phe-tRNA(Phe) [cytoplasm] + 0.007 Gly-tRNA(Gly) [cytoplasm] + 0.001 His-tRNA(His) [cytoplasm] + 0.003 Ile-tRNA(Ile) [cytoplasm] + 0.012 Lys-tRNA(Lys) [cytoplasm] + 0.011 Leu-tRNA(Leu) [cytoplasm] + 0.002 Met-tRNA(Met) [cytoplasm] + 0.009 Asn-tRNA(Asn) [cytoplasm] + 0.004 Pro-tRNA(Pro) [cytoplasm] + 0.004 Gln-tRNA(Gln) [cytoplasm] + 0.003 Arg-tRNA(Arg) [cytoplasm] + 0.012 Ser-tRNA(Ser) [cytoplasm] + 0.01 Thr-tRNA(Thr) [cytoplasm] + 0.009 Val-tRNA(Val) [cytoplasm] + 0.004 Tyr-tRNA(Tyr) [cytoplasm] + 0.125 ATP [cytoplasm] → 0.008 tRNA(Ala) [cytoplasm] + 0.25 GDP [cytoplasm] + 0.375 phosphate [cytoplasm] + 0.5 H+ [cytoplasm] + 0.008 tRNA(Cys) [cytoplasm] + 0.006 tRNA(Asp) [cytoplasm] + 0.007 tRNA(Glu) [cytoplasm] + 0.005 tRNA(Phe) [cytoplasm] + 0.007 tRNA(Gly) [cytoplasm] + 0.001 tRNA(His) [cytoplasm] + 0.003 tRNA(Ile) [cytoplasm] + 0.012 tRNA(Lys) [cytoplasm] + 0.011 tRNA(Leu) [cytoplasm] + 0.002 tRNA(Met) [cytoplasm] + 0.009 tRNA(Asn) [cytoplasm] + 0.004 tRNA(Pro) [cytoplasm] + 0.004 tRNA(Gln) [cytoplasm] + 0.003 tRNA(Arg) [cytoplasm] + 0.012 tRNA(Ser) [cytoplasm] + 0.01 tRNA(Thr) [cytoplasm] + 0.009 tRNA(Val) [cytoplasm] + 0.004 tRNA(Tyr) [cytoplasm] + 0.125 capacity pm_translation [cytoplasm] + 0.125 ADP [cytoplasm] + 0.00625 capacity pm_folding [cytoplasm] + macromolecule YJR063W (P32529) [nucleus] | several | - | - | -
PROD_YJR069C: production reaction for YJR069C (µmol) | 0.018 Ala-tRNA(Ala) + 0.394 GTP + 0.591 H2O + 0.001 Cys-tRNA(Cys) + 0.011 Asp-tRNA(Asp) + 0.016 Glu-tRNA(Glu) + 0.015 Phe-tRNA(Phe) + 0.014 Gly-tRNA(Gly) + 0.004 His-tRNA(His) + 0.012 Ile-tRNA(Ile) + 0.017 Lys-tRNA(Lys) + 0.016 Leu-tRNA(Leu) + 0.004 Met-tRNA(Met) + 0.014 Asn-tRNA(Asn) + 0.006 Pro-tRNA(Pro) + 0.007 Gln-tRNA(Gln) + 0.005 Arg-tRNA(Arg) + 0.009 Ser-tRNA(Ser) + 0.011 Thr-tRNA(Thr) + 0.01 Val-tRNA(Val) + 0.002 Trp-tRNA(Trp) + 0.005 Tyr-tRNA(Tyr) + 0.001 Mg(2+) + 0.197 ATP → 0.018 tRNA(Ala) + 0.394 GDP + 0.591 phosphate + 0.788 H+ + 0.001 tRNA(Cys) + 0.011 tRNA(Asp) + 0.016 tRNA(Glu) + 0.015 tRNA(Phe) + 0.014 tRNA(Gly) + 0.004 tRNA(His) + 0.012 tRNA(Ile) + 0.017 tRNA(Lys) + 0.016 tRNA(Leu) + 0.004 tRNA(Met) + 0.014 tRNA(Asn) + 0.006 tRNA(Pro) + 0.007 tRNA(Gln) + 0.005 tRNA(Arg) + 0.009 tRNA(Ser) + 0.011 tRNA(Thr) + 0.01 tRNA(Val) + 0.002 tRNA(Trp) + 0.005 tRNA(Tyr) + 0.197 capacity pm_translation + 0.197 ADP + 0.00985 capacity pm_folding + macromolecule YJR069C (P47119) | cytoplasm | - | - | -
V_EC_DUTPDP_iso2: DUTPDP_iso2_enzyme concentration (µmol) | macromolecule YJR069C (P47119) [cytoplasm] + 20.97 fwd efficiency DUTPDP_iso2_enzyme [cytoplasm] → 0.197 compartment density for c [cytoplasm] + 0.197 compartment density for cell [cell] | several | - | HAM1 | -
V_EC_r_4269: r_4269_enzyme concentration (µmol) | macromolecule YJR069C (P47119) [cytoplasm] + 20.97 fwd efficiency r_4269_enzyme [cytoplasm] + 20.97 rev efficiency r_4269_enzyme [cytoplasm] → 0.197 compartment density for c [cytoplasm] + 0.197 compartment density for cell [cell] | several | - | HAM1 | -
V_EC_NTPP1: NTPP1_enzyme concentration (µmol) | macromolecule YJR069C (P47119) [cytoplasm] + 20.97 fwd efficiency NTPP1_enzyme [cytoplasm] → 0.197 compartment density for c [cytoplasm] + 0.197 compartment density for cell [cell] | several | - | HAM1 | -
V_EC_NTPP7: NTPP7_enzyme concentration (µmol) | macromolecule YJR069C (P47119) [cytoplasm] + 20.97 fwd efficiency NTPP7_enzyme [cytoplasm] → 0.197 compartment density for c [cytoplasm] + 0.197 compartment density for cell [cell] | several | - | HAM1 | -
V_EC_NTP10: NTP10_enzyme concentration (µmol) | macromolecule YJR069C (P47119) [cytoplasm] + 29.88 fwd efficiency NTP10_enzyme [cytoplasm] → 0.197 compartment density for c [cytoplasm] + 0.197 compartment density for cell [cell] | several | - | HAM1 | -
V_EC_NTPP5: NTPP5_enzyme concentration (µmol) | macromolecule YJR069C (P47119) [cytoplasm] + 20.97 fwd efficiency NTPP5_enzyme [cytoplasm] → 0.197 compartment density for c [cytoplasm] + 0.197 compartment density for cell [cell] | several | - | HAM1 | -
PROD_YJR073C: production reaction for YJR073C (µmol) | 0.014 Ala-tRNA(Ala) [cytoplasm] + 0.412 GTP [cytoplasm] + 0.618 H2O [cytoplasm] + 0.004 Cys-tRNA(Cys) [cytoplasm] + 0.005 Asp-tRNA(Asp) [cytoplasm] + 0.009 Glu-tRNA(Glu) [cytoplasm] + 0.011 Phe-tRNA(Phe) [cytoplasm] + 0.017 Gly-tRNA(Gly) [cytoplasm] + 0.003 His-tRNA(His) [cytoplasm] + 0.014 Ile-tRNA(Ile) [cytoplasm] + 0.013 Lys-tRNA(Lys) [cytoplasm] + 0.021 Leu-tRNA(Leu) [cytoplasm] + 0.012 Met-tRNA(Met) [cytoplasm] + 0.008 Asn-tRNA(Asn) [cytoplasm] + 0.006 Pro-tRNA(Pro) [cytoplasm] + 0.008 Gln-tRNA(Gln) [cytoplasm] + 0.007 Arg-tRNA(Arg) [cytoplasm] + 0.014 Ser-tRNA(Ser) [cytoplasm] + 0.011 Thr-tRNA(Thr) [cytoplasm] + 0.015 Val-tRNA(Val) [cytoplasm] + 0.003 Trp-tRNA(Trp) [cytoplasm] + 0.011 Tyr-tRNA(Tyr) [cytoplasm] + 0.206 ATP [cytoplasm] → 0.014 tRNA(Ala) [cytoplasm] + 0.412 GDP [cytoplasm] + 0.618 phosphate [cytoplasm] + 0.824 H+ [cytoplasm] + 0.004 tRNA(Cys) [cytoplasm] + 0.005 tRNA(Asp) [cytoplasm] + 0.009 tRNA(Glu) [cytoplasm] + 0.011 tRNA(Phe) [cytoplasm] + 0.017 tRNA(Gly) [cytoplasm] + 0.003 tRNA(His) [cytoplasm] + 0.014 tRNA(Ile) [cytoplasm] + 0.013 tRNA(Lys) [cytoplasm] + 0.021 tRNA(Leu) [cytoplasm] + 0.012 tRNA(Met) [cytoplasm] + 0.008 tRNA(Asn) [cytoplasm] + 0.006 tRNA(Pro) [cytoplasm] + 0.008 tRNA(Gln) [cytoplasm] + 0.007 tRNA(Arg) [cytoplasm] + 0.014 tRNA(Ser) [cytoplasm] + 0.011 tRNA(Thr) [cytoplasm] + 0.015 tRNA(Val) [cytoplasm] + 0.003 tRNA(Trp) [cytoplasm] + 0.011 tRNA(Tyr) [cytoplasm] + 0.206 capacity pm_translation [cytoplasm] + 0.206 ADP [cytoplasm] + 0.0103 capacity pm_folding [cytoplasm] + macromolecule YJR073C (P05375) [endoplasmic reticulum] | several | - | - | -
V_EC_r_2504: r_2504_enzyme concentration (µmol) | macromolecule YJR073C (P05375) [endoplasmic reticulum] + 11.4143 fwd efficiency r_2504_enzyme [cytoplasm] → 0.206 compartment density for er [endoplasmic reticulum] + 0.206 compartment density for cell [cell] | several | - | OPI3 | -
V_EC_r_2496: r_2496_enzyme concentration (µmol) | macromolecule YJR073C (P05375) [endoplasmic reticulum] + 11.4143 fwd efficiency r_2496_enzyme [cytoplasm] → 0.206 compartment density for er [endoplasmic reticulum] + 0.206 compartment density for cell [cell] | several | - | OPI3 | -
V_EC_r_2509: r_2509_enzyme concentration (µmol) | macromolecule YJR073C (P05375) [endoplasmic reticulum] + 11.4143 fwd efficiency r_2509_enzyme [cytoplasm] → 0.206 compartment density for er [endoplasmic reticulum] + 0.206 compartment density for cell [cell] | several | - | OPI3 | -
V_EC_r_2501: r_2501_enzyme concentration (µmol) | macromolecule YJR073C (P05375) [endoplasmic reticulum] + 11.4143 fwd efficiency r_2501_enzyme [cytoplasm] → 0.206 compartment density for er [endoplasmic reticulum] + 0.206 compartment density for cell [cell] | several | - | OPI3 | -
V_EC_r_2511: r_2511_enzyme concentration (µmol) | macromolecule YJR073C (P05375) [endoplasmic reticulum] + 10.296 fwd efficiency r_2511_enzyme [cytoplasm] → 0.206 compartment density for er [endoplasmic reticulum] + 0.206 compartment density for cell [cell] | several | - | OPI3 | -
V_EC_r_2503: r_2503_enzyme concentration (µmol) | macromolecule YJR073C (P05375) [endoplasmic reticulum] + 10.296 fwd efficiency r_2503_enzyme [cytoplasm] → 0.206 compartment density for er [endoplasmic reticulum] + 0.206 compartment density for cell [cell] | several | - | OPI3 | -
V_EC_r_2497: r_2497_enzyme concentration (µmol) | macromolecule YJR073C (P05375) [endoplasmic reticulum] + 10.296 fwd efficiency r_2497_enzyme [cytoplasm] → 0.206 compartment density for er [endoplasmic reticulum] + 0.206 compartment density for cell [cell] | several | - | OPI3 | -
V_EC_r_2506: r_2506_enzyme concentration (µmol) | macromolecule YJR073C (P05375) [endoplasmic reticulum] + 10.296 fwd efficiency r_2506_enzyme [cytoplasm] → 0.206 compartment density for er [endoplasmic reticulum] + 0.206 compartment density for cell [cell] | several | - | OPI3 | -
V_EC_r_2499: r_2499_enzyme concentration (µmol) | macromolecule YJR073C (P05375) [endoplasmic reticulum] + 10.296 fwd efficiency r_2499_enzyme [cytoplasm] → 0.206 compartment density for er [endoplasmic reticulum] + 0.206 compartment density for cell [cell] | several | - | OPI3 | -
V_EC_r_2502: r_2502_enzyme concentration (µmol) | macromolecule YJR073C (P05375) [endoplasmic reticulum] + 11.4143 fwd efficiency r_2502_enzyme [cytoplasm] → 0.206 compartment density for er [endoplasmic reticulum] + 0.206 compartment density for cell [cell] | several | - | OPI3 | -
V_EC_r_2498: r_2498_enzyme concentration (µmol) | macromolecule YJR073C (P05375) [endoplasmic reticulum] + 10.296 fwd efficiency r_2498_enzyme [cytoplasm] → 0.206 compartment density for er [endoplasmic reticulum] + 0.206 compartment density for cell [cell] | several | - | OPI3 | -
V_EC_r_2508: r_2508_enzyme concentration (µmol) | macromolecule YJR073C (P05375) [endoplasmic reticulum] + 11.4143 fwd efficiency r_2508_enzyme [cytoplasm] → 0.206 compartment density for er [endoplasmic reticulum] + 0.206 compartment density for cell [cell] | several | - | OPI3 | -
V_EC_r_2510: r_2510_enzyme concentration (µmol) | macromolecule YJR073C (P05375) [endoplasmic reticulum] + 11.4143 fwd efficiency r_2510_enzyme [cytoplasm] → 0.206 compartment density for er [endoplasmic reticulum] + 0.206 compartment density for cell [cell] | several | - | OPI3 | -
V_EC_r_2507: r_2507_enzyme concentration (µmol) | macromolecule YJR073C (P05375) [endoplasmic reticulum] + 10.296 fwd efficiency r_2507_enzyme [cytoplasm] → 0.206 compartment density for er [endoplasmic reticulum] + 0.206 compartment density for cell [cell] | several | - | OPI3 | -
V_EC_r_2500: r_2500_enzyme concentration (µmol) | macromolecule YJR073C (P05375) [endoplasmic reticulum] + 11.4143 fwd efficiency r_2500_enzyme [cytoplasm] → 0.206 compartment density for er [endoplasmic reticulum] + 0.206 compartment density for cell [cell] | several | - | OPI3 | -
V_EC_r_2505: r_2505_enzyme concentration (µmol) | macromolecule YJR073C (P05375) [endoplasmic reticulum] + 10.296 fwd efficiency r_2505_enzyme [cytoplasm] → 0.206 compartment density for er [endoplasmic reticulum] + 0.206 compartment density for cell [cell] | several | - | OPI3 | -
PROD_YJR077C: production reaction for YJR077C (µmol) | 0.03 Ala-tRNA(Ala) [cytoplasm] + 0.622 GTP [cytoplasm] + 1.244 H2O [cytoplasm] + 0.003 Cys-tRNA(Cys) [cytoplasm] + 0.006 Asp-tRNA(Asp) [cytoplasm] + 0.011 Glu-tRNA(Glu) [cytoplasm] + 0.022 Phe-tRNA(Phe) [cytoplasm] + 0.039 Gly-tRNA(Gly) [cytoplasm] + 0.002 His-tRNA(His) [cytoplasm] + 0.019 Ile-tRNA(Ile) [cytoplasm] + 0.019 Lys-tRNA(Lys) [cytoplasm] + 0.034 Leu-tRNA(Leu) [cytoplasm] + 0.007 Met-tRNA(Met) [cytoplasm] + 0.007 Asn-tRNA(Asn) [cytoplasm] + 0.015 Pro-tRNA(Pro) [cytoplasm] + 0.012 Gln-tRNA(Gln) [cytoplasm] + 0.007 Arg-tRNA(Arg) [cytoplasm] + 0.028 Ser-tRNA(Ser) [cytoplasm] + 0.02 Thr-tRNA(Thr) [cytoplasm] + 0.017 Val-tRNA(Val) [cytoplasm] + 0.013 Tyr-tRNA(Tyr) [cytoplasm] + 0.622 ATP [cytoplasm] + 0.311 ATP [mitochondrion] + 0.311 H2O [mitochondrion] → 0.03 tRNA(Ala) [cytoplasm] + 0.622 GDP [cytoplasm] + 1.244 phosphate [cytoplasm] + 1.555 H+ [cytoplasm] + 0.003 tRNA(Cys) [cytoplasm] + 0.006 tRNA(Asp) [cytoplasm] + 0.011 tRNA(Glu) [cytoplasm] + 0.022 tRNA(Phe) [cytoplasm] + 0.039 tRNA(Gly) [cytoplasm] + 0.002 tRNA(His) [cytoplasm] + 0.019 tRNA(Ile) [cytoplasm] + 0.019 tRNA(Lys) [cytoplasm] + 0.034 tRNA(Leu) [cytoplasm] + 0.007 tRNA(Met) [cytoplasm] + 0.007 tRNA(Asn) [cytoplasm] + 0.015 tRNA(Pro) [cytoplasm] + 0.012 tRNA(Gln) [cytoplasm] + 0.007 tRNA(Arg) [cytoplasm] + 0.028 tRNA(Ser) [cytoplasm] + 0.02 tRNA(Thr) [cytoplasm] + 0.017 tRNA(Val) [cytoplasm] + 0.013 tRNA(Tyr) [cytoplasm] + 0.311 capacity pm_translation [cytoplasm] + 0.622 ADP [cytoplasm] + 0.01555 capacity pm_folding [cytoplasm] + 0.01555 capacity pm_tom_translocation [cytoplasm] + 0.311 ADP [mitochondrion] + 0.311 phosphate [mitochondrion] + 0.311 H+ [mitochondrion] + 0.01555 capacity pm_tim22_translocation [cytoplasm] + macromolecule YJR077C (P23641) [mitochondrial membrane] | several | - | - | -
V_EC_tx_pi_m2mm_iso2: tx_pi_m2mm_iso2_enzyme concentration (µmol) | macromolecule YJR077C (P23641) [mitochondrial membrane] + 45 fwd efficiency tx_pi_m2mm_iso2_enzyme [cytoplasm] + 45 rev efficiency tx_pi_m2mm_iso2_enzyme [cytoplasm] → 0.311 compartment density for mm [mitochondrial membrane] + 0.311 compartment density for cell [cell] | several | - | MIR1 | -
V_EC_PIt2m_iso2: PIt2m_iso2_enzyme concentration (µmol) | macromolecule YJR077C (P23641) [mitochondrial membrane] + 377.779 fwd efficiency PIt2m_iso2_enzyme [cytoplasm] → 0.311 compartment density for mm [mitochondrial membrane] + 0.311 compartment density for cell [cell] | several | - | MIR1 | -
PROD_YJR078W: production reaction for YJR078W (µmol) | 0.027 Ala-tRNA(Ala) + 0.906 GTP + 1.359 H2O + 0.01 Cys-tRNA(Cys) + 0.023 Asp-tRNA(Asp) + 0.028 Glu-tRNA(Glu) + 0.013 Phe-tRNA(Phe) + 0.031 Gly-tRNA(Gly) + 0.014 His-tRNA(His) + 0.031 Ile-tRNA(Ile) + 0.028 Lys-tRNA(Lys) + 0.05 Leu-tRNA(Leu) + 0.012 Met-tRNA(Met) + 0.023 Asn-tRNA(Asn) + 0.02 Pro-tRNA(Pro) + 0.012 Gln-tRNA(Gln) + 0.026 Arg-tRNA(Arg) + 0.034 Ser-tRNA(Ser) + 0.027 Thr-tRNA(Thr) + 0.024 Val-tRNA(Val) + 0.005 Trp-tRNA(Trp) + 0.015 Tyr-tRNA(Tyr) + 0.001 heme a + 0.453 ATP → 0.027 tRNA(Ala) + 0.906 GDP + 1.359 phosphate + 1.812 H+ + 0.01 tRNA(Cys) + 0.023 tRNA(Asp) + 0.028 tRNA(Glu) + 0.013 tRNA(Phe) + 0.031 tRNA(Gly) + 0.014 tRNA(His) + 0.031 tRNA(Ile) + 0.028 tRNA(Lys) + 0.05 tRNA(Leu) + 0.012 tRNA(Met) + 0.023 tRNA(Asn) + 0.02 tRNA(Pro) + 0.012 tRNA(Gln) + 0.026 tRNA(Arg) + 0.034 tRNA(Ser) + 0.027 tRNA(Thr) + 0.024 tRNA(Val) + 0.005 tRNA(Trp) + 0.015 tRNA(Tyr) + 0.453 capacity pm_translation + 0.453 ADP + 0.02265 capacity pm_folding + macromolecule YJR078W (P47125) | cytoplasm | - | - | -
V_EC_TRPO2: TRPO2_enzyme concentration (µmol) | macromolecule YJR078W (P47125) [cytoplasm] + 0.504 fwd efficiency TRPO2_enzyme [cytoplasm] → 0.453 compartment density for c [cytoplasm] + 0.453 compartment density for cell [cell] | several | - | BNA2 | -
PROD_YJR095W: production reaction for YJR095W (µmol) | 0.028 Ala-tRNA(Ala) [cytoplasm] + 0.644 GTP [cytoplasm] + 1.288 H2O [cytoplasm] + 0.003 Cys-tRNA(Cys) [cytoplasm] + 0.005 Asp-tRNA(Asp) [cytoplasm] + 0.018 Glu-tRNA(Glu) [cytoplasm] + 0.012 Phe-tRNA(Phe) [cytoplasm] + 0.028 Gly-tRNA(Gly) [cytoplasm] + 0.007 His-tRNA(His) [cytoplasm] + 0.025 Ile-tRNA(Ile) [cytoplasm] + 0.028 Lys-tRNA(Lys) [cytoplasm] + 0.027 Leu-tRNA(Leu) [cytoplasm] + 0.008 Met-tRNA(Met) [cytoplasm] + 0.013 Asn-tRNA(Asn) [cytoplasm] + 0.017 Pro-tRNA(Pro) [cytoplasm] + 0.013 Gln-tRNA(Gln) [cytoplasm] + 0.014 Arg-tRNA(Arg) [cytoplasm] + 0.017 Ser-tRNA(Ser) [cytoplasm] + 0.021 Thr-tRNA(Thr) [cytoplasm] + 0.024 Val-tRNA(Val) [cytoplasm] + 0.001 Trp-tRNA(Trp) [cytoplasm] + 0.013 Tyr-tRNA(Tyr) [cytoplasm] + 0.644 ATP [cytoplasm] + 0.322 ATP [mitochondrion] + 0.322 H2O [mitochondrion] → 0.028 tRNA(Ala) [cytoplasm] + 0.644 GDP [cytoplasm] + 1.288 phosphate [cytoplasm] + 1.61 H+ [cytoplasm] + 0.003 tRNA(Cys) [cytoplasm] + 0.005 tRNA(Asp) [cytoplasm] + 0.018 tRNA(Glu) [cytoplasm] + 0.012 tRNA(Phe) [cytoplasm] + 0.028 tRNA(Gly) [cytoplasm] + 0.007 tRNA(His) [cytoplasm] + 0.025 tRNA(Ile) [cytoplasm] + 0.028 tRNA(Lys) [cytoplasm] + 0.027 tRNA(Leu) [cytoplasm] + 0.008 tRNA(Met) [cytoplasm] + 0.013 tRNA(Asn) [cytoplasm] + 0.017 tRNA(Pro) [cytoplasm] + 0.013 tRNA(Gln) [cytoplasm] + 0.014 tRNA(Arg) [cytoplasm] + 0.017 tRNA(Ser) [cytoplasm] + 0.021 tRNA(Thr) [cytoplasm] + 0.024 tRNA(Val) [cytoplasm] + 0.001 tRNA(Trp) [cytoplasm] + 0.013 tRNA(Tyr) [cytoplasm] + 0.322 capacity pm_translation [cytoplasm] + 0.644 ADP [cytoplasm] + 0.0161 capacity pm_folding [cytoplasm] + 0.0161 capacity pm_tom_translocation [cytoplasm] + 0.322 ADP [mitochondrion] + 0.322 phosphate [mitochondrion] + 0.322 H+ [mitochondrion] + 0.0161 capacity pm_tim22_translocation [cytoplasm] + macromolecule YJR095W (P33303) [mitochondrial membrane] | several | - | - | -
V_EC_SUCFUMtm: SUCFUMtm_enzyme concentration (µmol) | macromolecule YJR095W (P33303) [mitochondrial membrane] + 42.5368 fwd efficiency SUCFUMtm_enzyme [cytoplasm] → 0.322 compartment density for mm [mitochondrial membrane] + 0.322 compartment density for cell [cell] | several | - | SFC1 | -
PROD_YJR101W: production reaction for YJR101W (µmol) | 0.011 Ala-tRNA(Ala) [cytoplasm] + 0.532 GTP [cytoplasm] + 1.064 H2O [cytoplasm] + 0.002 Cys-tRNA(Cys) [cytoplasm] + 0.01 Asp-tRNA(Asp) [cytoplasm] + 0.013 Glu-tRNA(Glu) [cytoplasm] + 0.014 Phe-tRNA(Phe) [cytoplasm] + 0.015 Gly-tRNA(Gly) [cytoplasm] + 0.007 His-tRNA(His) [cytoplasm] + 0.016 Ile-tRNA(Ile) [cytoplasm] + 0.02 Lys-tRNA(Lys) [cytoplasm] + 0.03 Leu-tRNA(Leu) [cytoplasm] + 0.004 Met-tRNA(Met) [cytoplasm] + 0.028 Asn-tRNA(Asn) [cytoplasm] + 0.01 Pro-tRNA(Pro) [cytoplasm] + 0.008 Gln-tRNA(Gln) [cytoplasm] + 0.007 Arg-tRNA(Arg) [cytoplasm] + 0.024 Ser-tRNA(Ser) [cytoplasm] + 0.011 Thr-tRNA(Thr) [cytoplasm] + 0.02 Val-tRNA(Val) [cytoplasm] + 0.006 Trp-tRNA(Trp) [cytoplasm] + 0.01 Tyr-tRNA(Tyr) [cytoplasm] + 0.532 ATP [cytoplasm] + 0.266 ATP [mitochondrion] + 0.266 H2O [mitochondrion] → 0.011 tRNA(Ala) [cytoplasm] + 0.532 GDP [cytoplasm] + 1.064 phosphate [cytoplasm] + 1.33 H+ [cytoplasm] + 0.002 tRNA(Cys) [cytoplasm] + 0.01 tRNA(Asp) [cytoplasm] + 0.013 tRNA(Glu) [cytoplasm] + 0.014 tRNA(Phe) [cytoplasm] + 0.015 tRNA(Gly) [cytoplasm] + 0.007 tRNA(His) [cytoplasm] + 0.016 tRNA(Ile) [cytoplasm] + 0.02 tRNA(Lys) [cytoplasm] + 0.03 tRNA(Leu) [cytoplasm] + 0.004 tRNA(Met) [cytoplasm] + 0.028 tRNA(Asn) [cytoplasm] + 0.01 tRNA(Pro) [cytoplasm] + 0.008 tRNA(Gln) [cytoplasm] + 0.007 tRNA(Arg) [cytoplasm] + 0.024 tRNA(Ser) [cytoplasm] + 0.011 tRNA(Thr) [cytoplasm] + 0.02 tRNA(Val) [cytoplasm] + 0.006 tRNA(Trp) [cytoplasm] + 0.01 tRNA(Tyr) [cytoplasm] + 0.266 capacity pm_translation [cytoplasm] + 0.532 ADP [cytoplasm] + 0.0133 capacity pm_folding [cytoplasm] + 0.0133 capacity pm_tom_translocation [cytoplasm] + 0.266 ADP [mitochondrion] + 0.266 phosphate [mitochondrion] + 0.266 H+ [mitochondrion] + 0.0133 capacity pm_tim23_translocation [cytoplasm] + macromolecule YJR101W (P47141) [mitochondrion] | several | - | - | -
PROD_YJR103W: production reaction for YJR103W (µmol) | 0.024 Ala-tRNA(Ala) + 1.156 GTP + 1.734 H2O + 0.008 Cys-tRNA(Cys) + 0.033 Asp-tRNA(Asp) + 0.048 Glu-tRNA(Glu) + 0.016 Phe-tRNA(Phe) + 0.05 Gly-tRNA(Gly) + 0.019 His-tRNA(His) + 0.041 Ile-tRNA(Ile) + 0.032 Lys-tRNA(Lys) + 0.058 Leu-tRNA(Leu) + 0.014 Met-tRNA(Met) + 0.025 Asn-tRNA(Asn) + 0.025 Pro-tRNA(Pro) + 0.017 Gln-tRNA(Gln) + 0.028 Arg-tRNA(Arg) + 0.038 Ser-tRNA(Ser) + 0.031 Thr-tRNA(Thr) + 0.047 Val-tRNA(Val) + 0.007 Trp-tRNA(Trp) + 0.017 Tyr-tRNA(Tyr) + 0.001 Mg(2+) + 0.578 ATP → 0.024 tRNA(Ala) + 1.156 GDP + 1.734 phosphate + 2.312 H+ + 0.008 tRNA(Cys) + 0.033 tRNA(Asp) + 0.048 tRNA(Glu) + 0.016 tRNA(Phe) + 0.05 tRNA(Gly) + 0.019 tRNA(His) + 0.041 tRNA(Ile) + 0.032 tRNA(Lys) + 0.058 tRNA(Leu) + 0.014 tRNA(Met) + 0.025 tRNA(Asn) + 0.025 tRNA(Pro) + 0.017 tRNA(Gln) + 0.028 tRNA(Arg) + 0.038 tRNA(Ser) + 0.031 tRNA(Thr) + 0.047 tRNA(Val) + 0.007 tRNA(Trp) + 0.017 tRNA(Tyr) + 0.578 capacity pm_translation + 0.578 ADP + 0.0289 capacity pm_folding + macromolecule YJR103W (P38627) | cytoplasm | - | - | -
V_EC_CTPS1_iso2: CTPS1_iso2_enzyme concentration (µmol) | macromolecule YJR103W (P38627) [cytoplasm] + 0.235076 fwd efficiency CTPS1_iso2_enzyme [cytoplasm] → 0.578 compartment density for c [cytoplasm] + 0.578 compartment density for cell [cell] | several | - | URA8 | -
V_EC_CTPS2_iso2: CTPS2_iso2_enzyme concentration (µmol) | macromolecule YJR103W (P38627) [cytoplasm] + 0.3528 fwd efficiency CTPS2_iso2_enzyme [cytoplasm] → 0.578 compartment density for c [cytoplasm] + 0.578 compartment density for cell [cell] | several | - | URA8 | -
PROD_YJR104C: production reaction for YJR104C (µmol) | 0.013 Ala-tRNA(Ala) + 0.308 GTP + 0.462 H2O + 0.002 Cys-tRNA(Cys) + 0.009 Asp-tRNA(Asp) + 0.01 Glu-tRNA(Glu) + 0.006 Phe-tRNA(Phe) + 0.022 Gly-tRNA(Gly) + 0.006 His-tRNA(His) + 0.006 Ile-tRNA(Ile) + 0.01 Lys-tRNA(Lys) + 0.006 Leu-tRNA(Leu) + 0.002 Met-tRNA(Met) + 0.008 Asn-tRNA(Asn) + 0.008 Pro-tRNA(Pro) + 0.003 Gln-tRNA(Gln) + 0.004 Arg-tRNA(Arg) + 0.011 Ser-tRNA(Ser) + 0.01 Thr-tRNA(Thr) + 0.017 Val-tRNA(Val) + 0.001 Tyr-tRNA(Tyr) + 0.001 Cu2(+) + 0.001 Zn(2+) + 0.154 ATP → 0.013 tRNA(Ala) + 0.308 GDP + 0.462 phosphate + 0.616 H+ + 0.002 tRNA(Cys) + 0.009 tRNA(Asp) + 0.01 tRNA(Glu) + 0.006 tRNA(Phe) + 0.022 tRNA(Gly) + 0.006 tRNA(His) + 0.006 tRNA(Ile) + 0.01 tRNA(Lys) + 0.006 tRNA(Leu) + 0.002 tRNA(Met) + 0.008 tRNA(Asn) + 0.008 tRNA(Pro) + 0.003 tRNA(Gln) + 0.004 tRNA(Arg) + 0.011 tRNA(Ser) + 0.01 tRNA(Thr) + 0.017 tRNA(Val) + 0.001 tRNA(Tyr) + 0.154 capacity pm_translation + 0.154 ADP + 0.0077 capacity pm_folding + macromolecule YJR104C (P00445) | cytoplasm | - | - | -
V_EC_SPODM: SPODM_enzyme concentration (µmol) | 2 macromolecule YJR104C (P00445) [cytoplasm] + 99.792 fwd efficiency SPODM_enzyme [cytoplasm] → 0.308 compartment density for c [cytoplasm] + 0.308 compartment density for cell [cell] | several | - | SOD1 | -
PROD_YJR105W: production reaction for YJR105W (µmol) | 0.041 Ala-tRNA(Ala) + 0.68 GTP + 1.02 H2O + 0.003 Cys-tRNA(Cys) + 0.023 Asp-tRNA(Asp) + 0.019 Glu-tRNA(Glu) + 0.017 Phe-tRNA(Phe) + 0.027 Gly-tRNA(Gly) + 0.007 His-tRNA(His) + 0.016 Ile-tRNA(Ile) + 0.024 Lys-tRNA(Lys) + 0.031 Leu-tRNA(Leu) + 0.006 Met-tRNA(Met) + 0.013 Asn-tRNA(Asn) + 0.015 Pro-tRNA(Pro) + 0.011 Gln-tRNA(Gln) + 0.005 Arg-tRNA(Arg) + 0.022 Ser-tRNA(Ser) + 0.019 Thr-tRNA(Thr) + 0.029 Val-tRNA(Val) + 0.002 Trp-tRNA(Trp) + 0.01 Tyr-tRNA(Tyr) + 0.001 Mg(2+) + 0.34 ATP → 0.041 tRNA(Ala) + 0.68 GDP + 1.02 phosphate + 1.36 H+ + 0.003 tRNA(Cys) + 0.023 tRNA(Asp) + 0.019 tRNA(Glu) + 0.017 tRNA(Phe) + 0.027 tRNA(Gly) + 0.007 tRNA(His) + 0.016 tRNA(Ile) + 0.024 tRNA(Lys) + 0.031 tRNA(Leu) + 0.006 tRNA(Met) + 0.013 tRNA(Asn) + 0.015 tRNA(Pro) + 0.011 tRNA(Gln) + 0.005 tRNA(Arg) + 0.022 tRNA(Ser) + 0.019 tRNA(Thr) + 0.029 tRNA(Val) + 0.002 tRNA(Trp) + 0.01 tRNA(Tyr) + 0.34 capacity pm_translation + 0.34 ADP + 0.017 capacity pm_folding + macromolecule YJR105W (P47143) | cytoplasm | - | - | -
V_EC_ADNK1: ADNK1_enzyme concentration (µmol) | macromolecule YJR105W (P47143) [cytoplasm] + 62.774 fwd efficiency ADNK1_enzyme [cytoplasm] → 0.34 compartment density for c [cytoplasm] + 0.34 compartment density for cell [cell] | several | - | ADO1 | -
PROD_YJR109C: production reaction for YJR109C (µmol) | 0.091 Ala-tRNA(Ala) + 2.236 GTP + 3.354 H2O + 0.011 Cys-tRNA(Cys) + 0.065 Asp-tRNA(Asp) + 0.082 Glu-tRNA(Glu) + 0.045 Phe-tRNA(Phe) + 0.066 Gly-tRNA(Gly) + 0.016 His-tRNA(His) + 0.084 Ile-tRNA(Ile) + 0.075 Lys-tRNA(Lys) + 0.102 Leu-tRNA(Leu) + 0.019 Met-tRNA(Met) + 0.057 Asn-tRNA(Asn) + 0.047 Pro-tRNA(Pro) + 0.033 Gln-tRNA(Gln) + 0.041 Arg-tRNA(Arg) + 0.083 Ser-tRNA(Ser) + 0.062 Thr-tRNA(Thr) + 0.087 Val-tRNA(Val) + 0.008 Trp-tRNA(Trp) + 0.044 Tyr-tRNA(Tyr) + 0.004 Mg(2+) + 1.118 ATP → 0.091 tRNA(Ala) + 2.236 GDP + 3.354 phosphate + 4.472 H+ + 0.011 tRNA(Cys) + 0.065 tRNA(Asp) + 0.082 tRNA(Glu) + 0.045 tRNA(Phe) + 0.066 tRNA(Gly) + 0.016 tRNA(His) + 0.084 tRNA(Ile) + 0.075 tRNA(Lys) + 0.102 tRNA(Leu) + 0.019 tRNA(Met) + 0.057 tRNA(Asn) + 0.047 tRNA(Pro) + 0.033 tRNA(Gln) + 0.041 tRNA(Arg) + 0.083 tRNA(Ser) + 0.062 tRNA(Thr) + 0.087 tRNA(Val) + 0.008 tRNA(Trp) + 0.044 tRNA(Tyr) + 1.118 capacity pm_translation + 1.118 ADP + 0.0559 capacity pm_folding + macromolecule YJR109C (P03965) | cytoplasm | - | - | -
V_EC_CBPS_iso2: CBPS_iso2_enzyme concentration (µmol) | macromolecule YJR109C (P03965) [cytoplasm] + macromolecule YOR303W (P07258) [cytoplasm] + 10.4184 fwd efficiency CBPS_iso2_enzyme [cytoplasm] → 1.529 compartment density for c [cytoplasm] + 1.529 compartment density for cell [cell] | several | - | CPA2 and CPA1 | -
PROD_YJR110W: production reaction for YJR110W (µmol) | 0.015 Ala-tRNA(Ala) + 1.376 GTP + 2.064 H2O + 0.01 Cys-tRNA(Cys) + 0.049 Asp-tRNA(Asp) + 0.036 Glu-tRNA(Glu) + 0.041 Phe-tRNA(Phe) + 0.033 Gly-tRNA(Gly) + 0.022 His-tRNA(His) + 0.039 Ile-tRNA(Ile) + 0.049 Lys-tRNA(Lys) + 0.075 Leu-tRNA(Leu) + 0.011 Met-tRNA(Met) + 0.052 Asn-tRNA(Asn) + 0.024 Pro-tRNA(Pro) + 0.031 Gln-tRNA(Gln) + 0.036 Arg-tRNA(Arg) + 0.058 Ser-tRNA(Ser) + 0.035 Thr-tRNA(Thr) + 0.036 Val-tRNA(Val) + 0.013 Trp-tRNA(Trp) + 0.023 Tyr-tRNA(Tyr) + 0.688 ATP → 0.015 tRNA(Ala) + 1.376 GDP + 2.064 phosphate + 2.752 H+ + 0.01 tRNA(Cys) + 0.049 tRNA(Asp) + 0.036 tRNA(Glu) + 0.041 tRNA(Phe) + 0.033 tRNA(Gly) + 0.022 tRNA(His) + 0.039 tRNA(Ile) + 0.049 tRNA(Lys) + 0.075 tRNA(Leu) + 0.011 tRNA(Met) + 0.052 tRNA(Asn) + 0.024 tRNA(Pro) + 0.031 tRNA(Gln) + 0.036 tRNA(Arg) + 0.058 tRNA(Ser) + 0.035 tRNA(Thr) + 0.036 tRNA(Val) + 0.013 tRNA(Trp) + 0.023 tRNA(Tyr) + 0.688 capacity pm_translation + 0.688 ADP + 0.0344 capacity pm_folding + macromolecule YJR110W (P47147) | cytoplasm | - | - | -
V_EC_r_3127_iso1: r_3127_iso1_enzyme concentration (µmol) | macromolecule YJR110W (P47147) [cytoplasm] + 13.554 fwd efficiency r_3127_iso1_enzyme [cytoplasm] → 0.688 compartment density for c [cytoplasm] + 0.688 compartment density for cell [cell] | several | - | YMR1 | -
V_EC_r_3120_iso1: r_3120_iso1_enzyme concentration (µmol) | macromolecule YJR110W (P47147) [cytoplasm] + 13.554 fwd efficiency r_3120_iso1_enzyme [cytoplasm] → 0.688 compartment density for c [cytoplasm] + 0.688 compartment density for cell [cell] | several | - | YMR1 | -
V_EC_r_3126_iso1: r_3126_iso1_enzyme concentration (µmol) | macromolecule YJR110W (P47147) [cytoplasm] + 13.554 fwd efficiency r_3126_iso1_enzyme [cytoplasm] → 0.688 compartment density for c [cytoplasm] + 0.688 compartment density for cell [cell] | several | - | YMR1 | -
V_EC_r_3125_iso1: r_3125_iso1_enzyme concentration (µmol) | macromolecule YJR110W (P47147) [cytoplasm] + 13.554 fwd efficiency r_3125_iso1_enzyme [cytoplasm] → 0.688 compartment density for c [cytoplasm] + 0.688 compartment density for cell [cell] | several | - | YMR1 | -
V_EC_r_3124_iso1: r_3124_iso1_enzyme concentration (µmol) | macromolecule YJR110W (P47147) [cytoplasm] + 13.554 fwd efficiency r_3124_iso1_enzyme [cytoplasm] → 0.688 compartment density for c [cytoplasm] + 0.688 compartment density for cell [cell] | several | - | YMR1 | -
V_EC_PIP3P_HDE_HDE_c_iso1: PIP3P_HDE_HDE_c_iso1_enzyme concentration (µmol) | macromolecule YJR110W (P47147) [cytoplasm] + 13.554 fwd efficiency PIP3P_HDE_HDE_c_iso1_enzyme [cytoplasm] → 0.688 compartment density for c [cytoplasm] + 0.688 compartment density for cell [cell] | several | - | YMR1 | -
V_EC_r_3122_iso1: r_3122_iso1_enzyme concentration (µmol) | macromolecule YJR110W (P47147) [cytoplasm] + 13.554 fwd efficiency r_3122_iso1_enzyme [cytoplasm] → 0.688 compartment density for c [cytoplasm] + 0.688 compartment density for cell [cell] | several | - | YMR1 | -
V_EC_r_3123_iso1: r_3123_iso1_enzyme concentration (µmol) | macromolecule YJR110W (P47147) [cytoplasm] + 13.554 fwd efficiency r_3123_iso1_enzyme [cytoplasm] → 0.688 compartment density for c [cytoplasm] + 0.688 compartment density for cell [cell] | several | - | YMR1 | -
PROD_YJR113C: production reaction for YJR113C (µmol) | 0.027 Ala-tRNA(Ala) [cytoplasm] + 0.494 GTP [cytoplasm] + 0.988 H2O [cytoplasm] + 0.003 Cys-tRNA(Cys) [cytoplasm] + 0.007 Asp-tRNA(Asp) [cytoplasm] + 0.017 Glu-tRNA(Glu) [cytoplasm] + 0.005 Phe-tRNA(Phe) [cytoplasm] + 0.009 Gly-tRNA(Gly) [cytoplasm] + 0.005 His-tRNA(His) [cytoplasm] + 0.014 Ile-tRNA(Ile) [cytoplasm] + 0.018 Lys-tRNA(Lys) [cytoplasm] + 0.024 Leu-tRNA(Leu) [cytoplasm] + 0.006 Met-tRNA(Met) [cytoplasm] + 0.008 Asn-tRNA(Asn) [cytoplasm] + 0.014 Pro-tRNA(Pro) [cytoplasm] + 0.016 Gln-tRNA(Gln) [cytoplasm] + 0.018 Arg-tRNA(Arg) [cytoplasm] + 0.019 Ser-tRNA(Ser) [cytoplasm] + 0.014 Thr-tRNA(Thr) [cytoplasm] + 0.013 Val-tRNA(Val) [cytoplasm] + 0.005 Trp-tRNA(Trp) [cytoplasm] + 0.005 Tyr-tRNA(Tyr) [cytoplasm] + 0.494 ATP [cytoplasm] + 0.247 ATP [mitochondrion] + 0.247 H2O [mitochondrion] → 0.027 tRNA(Ala) [cytoplasm] + 0.494 GDP [cytoplasm] + 0.988 phosphate [cytoplasm] + 1.235 H+ [cytoplasm] + 0.003 tRNA(Cys) [cytoplasm] + 0.007 tRNA(Asp) [cytoplasm] + 0.017 tRNA(Glu) [cytoplasm] + 0.005 tRNA(Phe) [cytoplasm] + 0.009 tRNA(Gly) [cytoplasm] + 0.005 tRNA(His) [cytoplasm] + 0.014 tRNA(Ile) [cytoplasm] + 0.018 tRNA(Lys) [cytoplasm] + 0.024 tRNA(Leu) [cytoplasm] + 0.006 tRNA(Met) [cytoplasm] + 0.008 tRNA(Asn) [cytoplasm] + 0.014 tRNA(Pro) [cytoplasm] + 0.016 tRNA(Gln) [cytoplasm] + 0.018 tRNA(Arg) [cytoplasm] + 0.019 tRNA(Ser) [cytoplasm] + 0.014 tRNA(Thr) [cytoplasm] + 0.013 tRNA(Val) [cytoplasm] + 0.005 tRNA(Trp) [cytoplasm] + 0.005 tRNA(Tyr) [cytoplasm] + 0.247 capacity pm_translation [cytoplasm] + 0.494 ADP [cytoplasm] + 0.01235 capacity pm_folding [cytoplasm] + 0.01235 capacity pm_tom_translocation [cytoplasm] + 0.247 ADP [mitochondrion] + 0.247 phosphate [mitochondrion] + 0.247 H+ [mitochondrion] + 0.01235 capacity pm_tim23_translocation [cytoplasm] + macromolecule YJR113C (P47150) [mitochondrion] | several | - | - | -
PROD_YJR121W: production reaction for YJR121W (µmol) | 0.054 Ala-tRNA(Ala) [cytoplasm] + 1.022 GTP [cytoplasm] + 2.044 H2O [cytoplasm] + 0.001 Cys-tRNA(Cys) [cytoplasm] + 0.025 Asp-tRNA(Asp) [cytoplasm] + 0.038 Glu-tRNA(Glu) [cytoplasm] + 0.018 Phe-tRNA(Phe) [cytoplasm] + 0.046 Gly-tRNA(Gly) [cytoplasm] + 0.007 His-tRNA(His) [cytoplasm] + 0.034 Ile-tRNA(Ile) [cytoplasm] + 0.029 Lys-tRNA(Lys) [cytoplasm] + 0.048 Leu-tRNA(Leu) [cytoplasm] + 0.008 Met-tRNA(Met) [cytoplasm] + 0.011 Asn-tRNA(Asn) [cytoplasm] + 0.025 Pro-tRNA(Pro) [cytoplasm] + 0.02 Gln-tRNA(Gln) [cytoplasm] + 0.025 Arg-tRNA(Arg) [cytoplasm] + 0.028 Ser-tRNA(Ser) [cytoplasm] + 0.037 Thr-tRNA(Thr) [cytoplasm] + 0.045 Val-tRNA(Val) [cytoplasm] + 0.001 Trp-tRNA(Trp) [cytoplasm] + 0.011 Tyr-tRNA(Tyr) [cytoplasm] + 1.022 ATP [cytoplasm] + 0.511 ATP [mitochondrion] + 0.511 H2O [mitochondrion] → 0.054 tRNA(Ala) [cytoplasm] + 1.022 GDP [cytoplasm] + 2.044 phosphate [cytoplasm] + 2.555 H+ [cytoplasm] + 0.001 tRNA(Cys) [cytoplasm] + 0.025 tRNA(Asp) [cytoplasm] + 0.038 tRNA(Glu) [cytoplasm] + 0.018 tRNA(Phe) [cytoplasm] + 0.046 tRNA(Gly) [cytoplasm] + 0.007 tRNA(His) [cytoplasm] + 0.034 tRNA(Ile) [cytoplasm] + 0.029 tRNA(Lys) [cytoplasm] + 0.048 tRNA(Leu) [cytoplasm] + 0.008 tRNA(Met) [cytoplasm] + 0.011 tRNA(Asn) [cytoplasm] + 0.025 tRNA(Pro) [cytoplasm] + 0.02 tRNA(Gln) [cytoplasm] + 0.025 tRNA(Arg) [cytoplasm] + 0.028 tRNA(Ser) [cytoplasm] + 0.037 tRNA(Thr) [cytoplasm] + 0.045 tRNA(Val) [cytoplasm] + 0.001 tRNA(Trp) [cytoplasm] + 0.011 tRNA(Tyr) [cytoplasm] + 0.511 capacity pm_translation [cytoplasm] + 1.022 ADP [cytoplasm] + 0.02555 capacity pm_folding [cytoplasm] + 0.02555 capacity pm_tom_translocation [cytoplasm] + 0.511 ADP [mitochondrion] + 0.511 phosphate [mitochondrion] + 0.511 H+ [mitochondrion] + 0.02555 capacity pm_tim22_translocation [cytoplasm] + macromolecule YJR121W (P00830) [mitochondrial membrane] | several | - | - | -
PROD_YJR123W: production reaction for YJR123W (µmol) | 0.024 Ala-tRNA(Ala) + 0.45 GTP + 0.675 H2O + 0.001 Cys-tRNA(Cys) + 0.01 Asp-tRNA(Asp) + 0.02 Glu-tRNA(Glu) + 0.007 Phe-tRNA(Phe) + 0.01 Gly-tRNA(Gly) + 0.002 His-tRNA(His) + 0.017 Ile-tRNA(Ile) + 0.015 Lys-tRNA(Lys) + 0.014 Leu-tRNA(Leu) + 0.003 Met-tRNA(Met) + 0.013 Asn-tRNA(Asn) + 0.009 Pro-tRNA(Pro) + 0.011 Gln-tRNA(Gln) + 0.017 Arg-tRNA(Arg) + 0.009 Ser-tRNA(Ser) + 0.016 Thr-tRNA(Thr) + 0.023 Val-tRNA(Val) + 0.001 Trp-tRNA(Trp) + 0.003 Tyr-tRNA(Tyr) + 0.225 ATP → 0.024 tRNA(Ala) + 0.45 GDP + 0.675 phosphate + 0.9 H+ + 0.001 tRNA(Cys) + 0.01 tRNA(Asp) + 0.02 tRNA(Glu) + 0.007 tRNA(Phe) + 0.01 tRNA(Gly) + 0.002 tRNA(His) + 0.017 tRNA(Ile) + 0.015 tRNA(Lys) + 0.014 tRNA(Leu) + 0.003 tRNA(Met) + 0.013 tRNA(Asn) + 0.009 tRNA(Pro) + 0.011 tRNA(Gln) + 0.017 tRNA(Arg) + 0.009 tRNA(Ser) + 0.016 tRNA(Thr) + 0.023 tRNA(Val) + 0.001 tRNA(Trp) + 0.003 tRNA(Tyr) + 0.225 capacity pm_translation + 0.225 ADP + 0.01125 capacity pm_folding + macromolecule YJR123W (P26783) | cytoplasm | - | - | -
PROD_YJR130C: production reaction for YJR130C (µmol) | 0.03 Ala-tRNA(Ala) + 1.278 GTP + 1.917 H2O + 0.014 Cys-tRNA(Cys) + 0.035 Asp-tRNA(Asp) + 0.05 Glu-tRNA(Glu) + 0.037 Phe-tRNA(Phe) + 0.038 Gly-tRNA(Gly) + 0.011 His-tRNA(His) + 0.039 Ile-tRNA(Ile) + 0.047 Lys-tRNA(Lys) + 0.062 Leu-tRNA(Leu) + 0.014 Met-tRNA(Met) + 0.037 Asn-tRNA(Asn) + 0.023 Pro-tRNA(Pro) + 0.015 Gln-tRNA(Gln) + 0.028 Arg-tRNA(Arg) + 0.051 Ser-tRNA(Ser) + 0.039 Thr-tRNA(Thr) + 0.041 Val-tRNA(Val) + 0.004 Trp-tRNA(Trp) + 0.024 Tyr-tRNA(Tyr) + 0.001 pyridoxal 5'-phosphate + 0.639 ATP → 0.03 tRNA(Ala) + 1.278 GDP + 1.917 phosphate + 2.556 H+ + 0.014 tRNA(Cys) + 0.035 tRNA(Asp) + 0.05 tRNA(Glu) + 0.037 tRNA(Phe) + 0.038 tRNA(Gly) + 0.011 tRNA(His) + 0.039 tRNA(Ile) + 0.047 tRNA(Lys) + 0.062 tRNA(Leu) + 0.014 tRNA(Met) + 0.037 tRNA(Asn) + 0.023 tRNA(Pro) + 0.015 tRNA(Gln) + 0.028 tRNA(Arg) + 0.051 tRNA(Ser) + 0.039 tRNA(Thr) + 0.041 tRNA(Val) + 0.004 tRNA(Trp) + 0.024 tRNA(Tyr) + 0.639 capacity pm_translation + 0.639 ADP + 0.03195 capacity pm_folding + macromolecule YJR130C (P47164) | cytoplasm | - | - | -
V_EC_SHSL2_iso1: SHSL2_iso1_enzyme concentration (µmol) | macromolecule YJR130C (P47164) [cytoplasm] + 6.93 fwd efficiency SHSL2_iso1_enzyme [cytoplasm] + 0.3465 rev efficiency SHSL2_iso1_enzyme [cytoplasm] → 0.639 compartment density for c [cytoplasm] + 0.639 compartment density for cell [cell] | several | - | STR2 | -
V_EC_METB1: METB1_enzyme concentration (µmol) | macromolecule YJR130C (P47164) [cytoplasm] + 10.872 fwd efficiency METB1_enzyme [cytoplasm] → 0.639 compartment density for c [cytoplasm] + 0.639 compartment density for cell [cell] | several | - | STR2 | -
PROD_YJR131W: production reaction for YJR131W (µmol) | 0.026 Ala-tRNA(Ala) [cytoplasm] + 1.098 GTP [cytoplasm] + 1.647 H2O [cytoplasm] + 0.005 Cys-tRNA(Cys) [cytoplasm] + 0.033 Asp-tRNA(Asp) [cytoplasm] + 0.038 Glu-tRNA(Glu) [cytoplasm] + 0.027 Phe-tRNA(Phe) [cytoplasm] + 0.037 Gly-tRNA(Gly) [cytoplasm] + 0.018 His-tRNA(His) [cytoplasm] + 0.029 Ile-tRNA(Ile) [cytoplasm] + 0.028 Lys-tRNA(Lys) [cytoplasm] + 0.06 Leu-tRNA(Leu) [cytoplasm] + 0.016 Met-tRNA(Met) [cytoplasm] + 0.022 Asn-tRNA(Asn) [cytoplasm] + 0.019 Pro-tRNA(Pro) [cytoplasm] + 0.014 Gln-tRNA(Gln) [cytoplasm] + 0.024 Arg-tRNA(Arg) [cytoplasm] + 0.049 Ser-tRNA(Ser) [cytoplasm] + 0.034 Thr-tRNA(Thr) [cytoplasm] + 0.026 Val-tRNA(Val) [cytoplasm] + 0.013 Trp-tRNA(Trp) [cytoplasm] + 0.031 Tyr-tRNA(Tyr) [cytoplasm] + 0.001 Ca(2+) [cytoplasm] + 0.549 ATP [cytoplasm] → 0.026 tRNA(Ala) [cytoplasm] + 1.098 GDP [cytoplasm] + 1.647 phosphate [cytoplasm] + 2.196 H+ [cytoplasm] + 0.005 tRNA(Cys) [cytoplasm] + 0.033 tRNA(Asp) [cytoplasm] + 0.038 tRNA(Glu) [cytoplasm] + 0.027 tRNA(Phe) [cytoplasm] + 0.037 tRNA(Gly) [cytoplasm] + 0.018 tRNA(His) [cytoplasm] + 0.029 tRNA(Ile) [cytoplasm] + 0.028 tRNA(Lys) [cytoplasm] + 0.06 tRNA(Leu) [cytoplasm] + 0.016 tRNA(Met) [cytoplasm] + 0.022 tRNA(Asn) [cytoplasm] + 0.019 tRNA(Pro) [cytoplasm] + 0.014 tRNA(Gln) [cytoplasm] + 0.024 tRNA(Arg) [cytoplasm] + 0.049 tRNA(Ser) [cytoplasm] + 0.034 tRNA(Thr) [cytoplasm] + 0.026 tRNA(Val) [cytoplasm] + 0.013 tRNA(Trp) [cytoplasm] + 0.031 tRNA(Tyr) [cytoplasm] + 0.549 capacity pm_translation [cytoplasm] + 0.549 ADP [cytoplasm] + 0.02745 capacity pm_folding [cytoplasm] + macromolecule YJR131W (P32906) [endoplasmic reticulum] | several | - | - | -
V_EC_r_4272_iso1: r_4272_iso1_enzyme concentration (µmol) | macromolecule YJR131W (P32906) [endoplasmic reticulum] + 15.1738 fwd efficiency r_4272_iso1_enzyme [cytoplasm] + 13.6564 rev efficiency r_4272_iso1_enzyme [cytoplasm] → 0.549 compartment density for er [endoplasmic reticulum] + 0.549 compartment density for cell [cell] | several | - | MNS1 | -
V_EC_r_4271_iso1: r_4271_iso1_enzyme concentration (µmol) | macromolecule YJR131W (P32906) [endoplasmic reticulum] + 122.31 fwd efficiency r_4271_iso1_enzyme [cytoplasm] + 122.31 rev efficiency r_4271_iso1_enzyme [cytoplasm] → 0.549 compartment density for er [endoplasmic reticulum] + 0.549 compartment density for cell [cell] | several | - | MNS1 | -